One subsystem of AGORA2 Lactobacillus reuteri DSM 20016, a genome-scale metabolic model of Lactobacillus reuteri DSM 20016, version 2.01: 4 reactions and 2 genes.
Reactions are grouped by the subsystem they have in other AGORA2 strains.

1. Coniferyl aldehyde:NADP oxidoreductase
   Coniferaldehyde + Water + Nicotinamide adenine dinucleotide phosphate <-> Ferulate + 2 proton + Nicotinamide adenine dinucleotide phosphate - reduced  (cytoplasm)
   Genes: FC53_RS05935 or WP_011953572.1

2. Coniferyl aldehyde:NAD oxidoreductase
   Coniferaldehyde + Water + Nicotinamide adenine dinucleotide <-> Ferulate + 2 proton + Nicotinamide adenine dinucleotide - reduced  (cytoplasm)
   Genes: WP_011953572.1 or FC53_RS05935

3. sinapoyl aldehyde:NADP oxidoreductase
   Water + Nicotinamide adenine dinucleotide phosphate + Sinapaldehyde <-> 2 proton + Nicotinamide adenine dinucleotide phosphate - reduced + Sinapate  (cytoplasm)
   Genes: FC53_RS05935 or WP_011953572.1

4. sinapoyl aldehyde:NAD oxidoreductase
   Water + Nicotinamide adenine dinucleotide + Sinapaldehyde <-> 2 proton + Nicotinamide adenine dinucleotide - reduced + Sinapate  (cytoplasm)
   Genes: WP_011953572.1 or FC53_RS05935

Genes: FC53_RS05935, WP_011953572.1

Subsystem: Phenylpropanoid biosynthesis